Metabolic pathways - Shewanella litorisediminis (part 6 of 8)
KEGG pathway slit01100
Organism: Shewanella litorisediminis (Prokaryotes > Bacteria > other Gammaproteobacteria > Shewanella)
Genes are placed on KEGG's reference pathway by orthology. The organism may not use every step.

## Further reactions
  3-(Methylthio)propanoyl-CoA <=> 3-(Methylthio)acryloyl-CoA. 3-(Methylthio)propanoyl-CoA + Acceptor <=> 3-(Methylthio)acryloyl-CoA + Reduced acceptor (R11130, EC 1.3.99.41). Catalysed by 3-(methylsulfanyl)propanoyl-CoA dehydrogenase: JQC75_08690.
  Prephenate <=> 3-(4-Hydroxyphenyl)pyruvate. Prephenate + NAD+ <=> 3-(4-Hydroxyphenyl)pyruvate + CO2 + NADH + H+ (R01728, EC 1.3.1.12). Catalysed by chorismate mutase / prephenate dehydrogenase: tyrA.
  Prephenate <=> L-Arogenate. Oxaloacetate + L-Arogenate <=> L-Aspartate + Prephenate (R01731, EC 2.6.1.57). Catalysed by aromatic-amino-acid transaminase: JQC75_09110.
  alpha-D-Glucose 6-phosphate <=> D-Glucose 1-phosphate. D-Glucose 1-phosphate <=> alpha-D-Glucose 6-phosphate (R00959, EC 5.4.2.2). Catalysed by phosphoglucomutase: JQC75_08515.
  L-Arogenate <=> L-Phenylalanine. L-Arogenate <=> L-Phenylalanine + H2O + CO2 (R00691, EC 4.2.1.51). Catalysed by chorismate mutase / prephenate dehydratase: JQC75_04260.
  N-Acetyl-D-glucosamine <=> N-Acetyl-D-glucosamine 6-phosphate. ATP + N-Acetyl-D-glucosamine <=> ADP + N-Acetyl-D-glucosamine 6-phosphate (R01201, EC 2.7.1.59). Catalysed by N-acetylglucosamine kinase: JQC75_05870.
  L-Ornithine <=> Putrescine. L-Ornithine <=> Putrescine + CO2 (R00670, EC 4.1.1.17). Catalysed by ornithine decarboxylase: JQC75_01960, speF (JQC75_17125).
  Nitrite <=> Ammonia. Ammonia + 2 H2O + 6 Ferricytochrome c <=> Nitrite + 6 Ferrocytochrome c + 6 H+ (R05712, EC 1.7.2.2). Catalysed by nitrite reductase (cytochrome c-552): nrfA (JQC75_03010).
  Hexadecanoic acid <=> Palmitoyl-CoA. ATP + Hexadecanoic acid + CoA <=> AMP + Palmitoyl-CoA + Diphosphate (R01280, EC 6.2.1.3). Catalysed by long-chain-fatty-acid---CoA ligase: JQC75_01305, fadD (JQC75_09895), JQC75_14940, JQC75_18370.
  D-Ribose 5-phosphate <=> 5-Phospho-alpha-D-ribose 1-diphosphate. ATP + D-Ribose 5-phosphate <=> AMP + 5-Phospho-alpha-D-ribose 1-diphosphate (R01049, EC 2.7.6.1). Catalysed by ribose-phosphate pyrophosphokinase: JQC75_13330.
  2-Oxoadipate <=> Glutaryl-CoA. 2-Oxoadipate + CoA + NAD+ <=> Glutaryl-CoA + CO2 + NADH + H+ (R01933, EC 1.2.1.-). Catalysed by dihydrolipoyl dehydrogenase: lpdA; 2-oxoglutarate dehydrogenase E2 component (dihydrolipoamide succinyltransferase): odhB.
  Malonyl-[acyl-carrier protein] + Hexadecanoyl-[acp] <=> 3-Oxostearoyl-[acp]. Hexadecanoyl-[acp] + Malonyl-[acyl-carrier protein] <=> 3-Oxostearoyl-[acp] + Acyl-carrier protein + CO2 (R07762, EC 2.3.1.179, 2.3.1.41). Catalysed by 3-oxoacyl-[acyl-carrier-protein] synthase I: fabB, JQC75_17435; 3-oxoacyl-[acyl-carrier-protein] synthase II: fabF, JQC75_17450.
  3-Oxostearoyl-[acp] <=> (3R)-3-Hydroxyoctadecanoyl-[acyl-carrier protein]. 3-Oxostearoyl-[acp] + NADPH + H+ <=> (3R)-3-Hydroxyoctadecanoyl-[acyl-carrier protein] + NADP+ (R07763, EC 1.1.1.100). Catalysed by 3-oxoacyl-[acyl-carrier protein] reductase: JQC75_06780, JQC75_09005, fabG.
  (3R)-3-Hydroxyoctadecanoyl-[acyl-carrier protein] <=> (2E)-Octadecenoyl-[acp]. (3R)-3-Hydroxyoctadecanoyl-[acyl-carrier protein] <=> (2E)-Octadecenoyl-[acp] + H2O (R07764, EC 2.3.1.-, 4.2.1.-). Catalysed by 3-hydroxyacyl-[acyl-carrier-protein] dehydratase: fabZ.
  Retinol <=> Retinal. Retinol + NAD+ <=> Retinal + NADH + H+ (R02124, EC 1.1.1.1). Catalysed by S-(hydroxymethyl)glutathione dehydrogenase / alcohol dehydrogenase: JQC75_18825.
  CoA <=> Acyl-carrier protein. CoA + Apo-[acyl-carrier protein] <=> Adenosine 3',5'-bisphosphate + Acyl-carrier protein (R01625, EC 2.7.8.7, 2.7.8.-). Catalysed by holo-[acyl-carrier protein] synthase: JQC75_04190; 4'-phosphopantetheinyl transferase: JQC75_05470.
  Acyl-carrier protein <=> Pantetheine 4'-phosphate. Acyl-carrier protein + H2O <=> Pantetheine 4'-phosphate + Apo-[acyl-carrier protein] (R01623, EC 3.1.4.14). Catalysed by acyl carrier protein phosphodiesterase: JQC75_11250.
  Pantetheine 4'-phosphate <=> Dephospho-CoA. Dephospho-CoA + H2O <=> Pantetheine 4'-phosphate + AMP (R03036, EC 3.6.1.9). Catalysed by nucleoside triphosphate diphosphatase: mazG (JQC75_04980).
  Acetoacetyl-CoA <=> Acetoacetate. Succinyl-CoA + Acetoacetate <=> Succinate + Acetoacetyl-CoA (R00410, EC 2.8.3.5). Catalysed by 3-oxoacid CoA-transferase subunit A: JQC75_06660; 3-oxoacid CoA-transferase subunit B: JQC75_06655.
  Acetoacetyl-CoA <=> (S)-3-Hydroxybutanoyl-CoA. (S)-3-Hydroxybutanoyl-CoA + NADP+ <=> Acetoacetyl-CoA + NADPH + H+ (R01976, EC 1.1.1.157). Catalysed by 3-hydroxybutyryl-CoA dehydrogenase: JQC75_12025.
  (S)-3-Hydroxybutanoyl-CoA <=> (R)-3-Hydroxybutanoyl-CoA (R03276, EC 5.1.2.3). Catalysed by 3-hydroxyacyl-CoA dehydrogenase / enoyl-CoA hydratase / 3-hydroxybutyryl-CoA epimerase: fadJ; 3-hydroxyacyl-CoA dehydrogenase / enoyl-CoA hydratase / 3-hydroxybutyryl-CoA epimerase / enoyl-CoA isomerase: fadB.
  Crotonoyl-CoA <=> Butanoyl-CoA. Butanoyl-CoA + NAD+ <=> Crotonoyl-CoA + NADH + H+ (R01171, EC 1.3.1.44). Catalysed by enoyl-[acyl-carrier protein] reductase / trans-2-enoyl-CoA reductase (NAD+): JQC75_06060.
  3-Oxopropanoate <=> beta-Alanine. L-Alanine + 3-Oxopropanoate <=> Pyruvate + beta-Alanine (R00907, EC 2.6.1.18). Catalysed by beta-alanine--pyruvate transaminase: JQC75_13810.
  3-Oxopropanoate <=> beta-Alanine. beta-Alanine + 2-Oxoglutarate <=> 3-Oxopropanoate + L-Glutamate (R00908, EC 2.6.1.19). Catalysed by 4-aminobutyrate aminotransferase / (S)-3-amino-2-methylpropionate transaminase / 5-aminovalerate transaminase: gabT.
  Propanoyl-CoA <=> Propanoyl phosphate. Propanoyl-CoA + Orthophosphate <=> Propanoyl phosphate + CoA (R00921, EC 2.3.1.8). Catalysed by phosphate acetyltransferase: pta.
  Propanoyl-CoA <=> 2-Methylacetoacetyl-CoA. Propanoyl-CoA + Acetyl-CoA <=> CoA + 2-Methylacetoacetyl-CoA (R00927, EC 2.3.1.16). Catalysed by acetyl-CoA acyltransferase: fadA, fadI.
  Propanoyl-CoA <=> Enzyme N6-(S-propyldihydrolipoyl)lysine. Propanoyl-CoA + Enzyme N6-(dihydrolipoyl)lysine <=> CoA + Enzyme N6-(S-propyldihydrolipoyl)lysine (R10998, EC 2.3.1.168). Catalysed by 2-oxoisovalerate dehydrogenase E2 component (dihydrolipoyl transacylase): JQC75_08540.
  2,5-Dichloro-4-oxohex-2-enedioate <=> 2,5-Dichloro-carboxymethylenebut-2-en-4-olide. 2,5-Dichloro-carboxymethylenebut-2-en-4-olide + H2O <=> 2,5-Dichloro-4-oxohex-2-enedioate (R06835, EC 3.1.1.45). Catalysed by carboxymethylenebutenolidase: JQC75_02845.
  Succinate <=> Fumarate. Succinate + 2 Ferricytochrome c <=> Fumarate + 2 Ferrocytochrome c (R13137, EC 1.3.2.4). Catalysed by fumarate reductase (cytochrome): JQC75_02835.
  Fumarate <=> L-Aspartate. L-Aspartate <=> Fumarate + Ammonia (R00490, EC 4.3.1.1). Catalysed by aspartate ammonia-lyase: JQC75_03720.
  L-Glutamate <=> L-Glutamine. L-Glutamine + H2O <=> L-Glutamate + Ammonia (R00256, EC 3.5.1.2, 6.3.5.5). Catalysed by glutaminase: glsB (JQC75_12900); carbamoyl-phosphate synthase large subunit: carB; carbamoyl-phosphate synthase small subunit: carA.
  L-Glutamate <=> D-Glutamate (R00260, EC 5.1.1.3). Catalysed by glutamate racemase: JQC75_00870.
  2-Oxoglutarate <=> L-Glutamate. 2 L-Glutamate + NADP+ <=> L-Glutamine + 2-Oxoglutarate + NADPH + H+ (R00114, EC 1.4.1.13). Catalysed by glutamate synthase (NADPH) large chain: gltB; glutamate synthase (NADPH) small chain: JQC75_04050.
  L-Glutamate <=> (S)-1-Pyrroline-5-carboxylate. (S)-1-Pyrroline-5-carboxylate + NAD+ + 2 H2O <=> L-Glutamate + NADH + H+ (R00707, EC 1.2.1.88). Catalysed by RHH-type transcriptional regulator, proline utilization regulon repressor / proline dehydrogenase / delta 1-pyrroline-5-carboxylate dehydrogenase: putA.
  2-Oxoglutarate <=> L-Glutamate. L-Glutamate + NAD+ + H2O <=> 2-Oxoglutarate + Ammonia + NADH + H+ (R00243, EC 1.4.1.2). Catalysed by glutamate dehydrogenase: JQC75_07870.
  (4R)-4-Hydroxy-2-oxoglutarate <=> L-erythro-4-Hydroxyglutamate. L-erythro-4-Hydroxyglutamate + 2-Oxoglutarate <=> (4R)-4-Hydroxy-2-oxoglutarate + L-Glutamate (R05052, EC 2.6.1.1). Catalysed by aspartate aminotransferase: JQC75_08640.
  L-erythro-4-Hydroxyglutamate <=> L-1-Pyrroline-3-hydroxy-5-carboxylate. L-1-Pyrroline-3-hydroxy-5-carboxylate + NAD+ + 2 H2O <=> L-erythro-4-Hydroxyglutamate + NADH + H+ (R04444, EC 1.2.1.88). Catalysed by RHH-type transcriptional regulator, proline utilization regulon repressor / proline dehydrogenase / delta 1-pyrroline-5-carboxylate dehydrogenase: putA.
  L-erythro-4-Hydroxyglutamate <=> L-1-Pyrroline-3-hydroxy-5-carboxylate. L-1-Pyrroline-3-hydroxy-5-carboxylate + NADP+ + 2 H2O <=> L-erythro-4-Hydroxyglutamate + NADPH + H+ (R04445, EC 1.2.1.88). Catalysed by RHH-type transcriptional regulator, proline utilization regulon repressor / proline dehydrogenase / delta 1-pyrroline-5-carboxylate dehydrogenase: putA.
  L-erythro-4-Hydroxyglutamate <=> L-4-Hydroxyglutamate semialdehyde. L-erythro-4-Hydroxyglutamate + NADH + H+ <=> L-4-Hydroxyglutamate semialdehyde + NAD+ + H2O (R05051, EC 1.2.1.88). Catalysed by RHH-type transcriptional regulator, proline utilization regulon repressor / proline dehydrogenase / delta 1-pyrroline-5-carboxylate dehydrogenase: putA.
  L-Serine + Glyoxylate <=> Glycine + Hydroxypyruvate. L-Serine + Pyruvate <=> Hydroxypyruvate + L-Alanine (R00585, EC 2.6.1.51). Catalysed by alanine-glyoxylate transaminase / serine-glyoxylate transaminase / serine-pyruvate transaminase: JQC75_16835.
  Glycine <=> L-2-Amino-3-oxobutanoic acid. Acetyl-CoA + Glycine <=> CoA + L-2-Amino-3-oxobutanoic acid (R00371, EC 2.3.1.29). Catalysed by glycine C-acetyltransferase: JQC75_00470.
  Glycine <=> L-Threonine. L-Threonine <=> Glycine + Acetaldehyde (R00751, EC 4.1.2.48). Catalysed by threonine aldolase: ltaE (JQC75_12770).
  L-Threonine <=> L-2-Amino-3-oxobutanoic acid. L-Threonine + NAD+ <=> L-2-Amino-3-oxobutanoic acid + NADH + H+ (R01465, EC 1.1.1.103). Catalysed by threonine 3-dehydrogenase: tdh (JQC75_00465).
  Ammonia <=> Hydroxylamine. Ammonia + NAD+ + H2O <=> Hydroxylamine + NADH + H+ (R00143, EC 1.7.99.1). Catalysed by hydroxylamine reductase: hcp (JQC75_04245).
  Acetate <=> Acetyl adenylate. ATP + Acetate <=> Diphosphate + Acetyl adenylate (R00316, EC 6.2.1.1). Catalysed by acetyl-CoA synthetase: acs.
  Acetyl adenylate <=> Acetyl-CoA. Acetyl adenylate + CoA <=> AMP + Acetyl-CoA (R00236, EC 6.2.1.1). Catalysed by acetyl-CoA synthetase: acs.
  Acetaldehyde <=> Acetate. Acetaldehyde + NADP+ + H2O <=> Acetate + NADPH + H+ (R00711, EC 1.2.1.-). Catalysed by aldehyde dehydrogenase: JQC75_17670.
  Acetyl phosphate <=> Acetate. Acetyl phosphate + H2O <=> Acetate + Orthophosphate (R00317, EC 3.6.1.7). Catalysed by acylphosphatase: JQC75_06545.
  Pyruvate <=> Acetyl-CoA. Pyruvate + CoA + NAD+ <=> Acetyl-CoA + CO2 + NADH + H+ (R00209, EC 1.2.1.104). Catalysed by pyruvate dehydrogenase E1 component: aceE (JQC75_01815); dihydrolipoyl dehydrogenase: lpdA; pyruvate dehydrogenase E2 component (dihydrolipoyllysine-residue acetyltransferase): aceF (JQC75_01820).
  Pyruvate <=> Acetyl-CoA. Acetyl-CoA + Formate <=> CoA + Pyruvate (R00212, EC 2.3.1.54). Catalysed by formate C-acetyltransferase: pflB (JQC75_07360).
  Pyruvate <=> (R)-Lactate. (R)-Lactate + Acceptor <=> Pyruvate + Reduced acceptor (R00297, EC 1.1.99.6). Catalysed by D-lactate dehydrogenase: JQC75_12660.
  Pyruvate <=> (R)-Lactate. (R)-Lactate + NAD+ <=> Pyruvate + NADH + H+ (R00704, EC 1.1.1.28). Catalysed by D-lactate dehydrogenase: JQC75_02840.
  Pyruvate <=> L-Cysteine. L-Cysteine + H2O <=> Hydrogen sulfide + Pyruvate + Ammonia (R00782, EC 4.4.1.13). Catalysed by cysteine-S-conjugate beta-lyase: JQC75_10270.
  L-Cystine <=> Thiocysteine. L-Cystine + H2O <=> Pyruvate + Ammonia + Thiocysteine (R02408, EC 4.4.1.13). Catalysed by cysteine-S-conjugate beta-lyase: JQC75_10270.
  L-Cysteate <=> 3-Sulfopyruvate. L-Cysteate + 2-Oxoglutarate <=> 3-Sulfopyruvate + L-Glutamate (R02433, EC 2.6.1.1). Catalysed by aspartate aminotransferase: JQC75_08640.
  D-Alanine <=> D-Alanyl-D-alanine. ATP + 2 D-Alanine <=> ADP + Orthophosphate + D-Alanyl-D-alanine (R01150, EC 6.3.2.4). Catalysed by D-alanine-D-alanine ligase: JQC75_09735.
  3-Sulfinylpyruvate <=> 3-Sulfino-L-alanine. 3-Sulfino-L-alanine + 2-Oxoglutarate <=> 3-Sulfinylpyruvate + L-Glutamate (R02619, EC 2.6.1.1). Catalysed by aspartate aminotransferase: JQC75_08640.
  L-Cysteine + [Enzyme]-cysteine <=> [Enzyme]-S-sulfanylcysteine. [Enzyme]-cysteine + L-Cysteine <=> [Enzyme]-S-sulfanylcysteine + L-Alanine (R07460, EC 2.8.1.7). Catalysed by cysteine desulfurase: JQC75_06380, JQC75_07400.
  Mercaptopyruvate <=> L-Cysteine. L-Cysteine + 2-Oxoglutarate <=> Mercaptopyruvate + Glutamate (R00896, EC 2.6.1.1). Catalysed by aspartate aminotransferase: JQC75_08640.
  Phosphoenolpyruvate <=> Pyruvate. Nucleoside triphosphate + Pyruvate <=> NDP + Phosphoenolpyruvate (R02320, EC 2.7.1.40). Catalysed by pyruvate kinase: pyk.
  Oxaloacetate <=> L-Aspartate. L-Aspartate + H2O + Oxygen <=> Oxaloacetate + Ammonia + Hydrogen peroxide (R00357, EC 1.4.3.16). Catalysed by L-aspartate oxidase: nadB.
  Oxaloacetate <=> Pyruvate. Oxaloacetate + 2 Sodium cation <=> Pyruvate + CO2 + 2 Sodium cation (R12212, EC 7.2.4.2). Catalysed by oxaloacetate decarboxylase (Na+ extruding) subunit alpha: oadA (JQC75_05110); oxaloacetate decarboxylase (Na+ extruding) subunit gamma: JQC75_05105; carboxybiotin decarboxylase: JQC75_05115.
  Glyoxylate <=> Glycolate. Glycolate + NAD+ <=> Glyoxylate + NADH + H+ (R00717, EC 1.1.1.29). Catalysed by glycerate dehydrogenase: JQC75_14535.
  2-Oxoglutarate <=> Succinyl-CoA. 2-Oxoglutarate + CoA + NAD+ <=> Succinyl-CoA + CO2 + NADH + H+ (R08549, EC 1.2.1.105). Catalysed by 2-oxoglutarate dehydrogenase E1 component: sucA; dihydrolipoyl dehydrogenase: lpdA; 2-oxoglutarate dehydrogenase E2 component (dihydrolipoamide succinyltransferase): odhB.
  D-Glutamate <=> D-Glutamine. D-Glutamine + H2O <=> D-Glutamate + Ammonia (R01579, EC 3.5.1.2). Catalysed by glutaminase: glsB.
  2-Methylprop-2-enoyl-CoA <=> (S)-3-Hydroxyisobutyryl-CoA. 2-Methylprop-2-enoyl-CoA + H2O <=> (S)-3-Hydroxyisobutyryl-CoA (R04224, EC 4.2.1.17). Catalysed by 3-hydroxyacyl-CoA dehydrogenase / enoyl-CoA hydratase / 3-hydroxybutyryl-CoA epimerase: fadJ; 3-hydroxyacyl-CoA dehydrogenase / enoyl-CoA hydratase / 3-hydroxybutyryl-CoA epimerase / enoyl-CoA isomerase: fadB.
  (S)-3-Hydroxyisobutyrate <=> (S)-Methylmalonate semialdehyde. (S)-3-Hydroxyisobutyrate + NAD+ <=> (S)-Methylmalonate semialdehyde + NADH + H+ (R05066, EC 1.1.1.31). Catalysed by 3-hydroxyisobutyrate dehydrogenase: mmsB (JQC75_06775).
  (S)-Methylmalonate semialdehyde <=> Propanoyl-CoA. (S)-Methylmalonate semialdehyde + CoA + NAD+ <=> Propanoyl-CoA + CO2 + NADH + H+ (R00935, EC 1.2.1.27). Catalysed by malonate-semialdehyde dehydrogenase (acetylating) / methylmalonate-semialdehyde dehydrogenase: JQC75_06755, JQC75_13815.
  (S)-Methylmalonate semialdehyde <=> L-3-Aminoisobutanoate. L-Alanine + (S)-Methylmalonate semialdehyde <=> Pyruvate + L-3-Aminoisobutanoate (R04187, EC 2.6.1.18). Catalysed by beta-alanine--pyruvate transaminase: JQC75_13810.
  (S)-Methylmalonate semialdehyde <=> L-3-Aminoisobutanoate. L-3-Aminoisobutanoate + 2-Oxoglutarate <=> (S)-Methylmalonate semialdehyde + L-Glutamate (R04188, EC 2.6.1.22). Catalysed by 4-aminobutyrate aminotransferase / (S)-3-amino-2-methylpropionate transaminase / 5-aminovalerate transaminase: gabT.
  2-Methylpropanoyl-CoA <=> [Dihydrolipoyllysine-residue (2-methylpropanoyl)transferase] S-(2-methylpropanoyl)dihydrolipoyllysine. 2-Methylpropanoyl-CoA + Enzyme N6-(dihydrolipoyl)lysine <=> CoA + [Dihydrolipoyllysine-residue (2-methylpropanoyl)transferase] S-(2-methylpropanoyl)dihydrolipoyllysine (R02662, EC 2.3.1.168). Catalysed by 2-oxoisovalerate dehydrogenase E2 component (dihydrolipoyl transacylase): JQC75_08540.
  (9Z,12Z,15Z)-Octadecatrienoic acid <=> Phosphatidylcholine. Phosphatidylcholine + H2O <=> 1-Acyl-sn-glycero-3-phosphocholine + (9Z,12Z,15Z)-Octadecatrienoic acid (R07859, EC 3.1.1.4). Catalysed by phospholipase A1/A2: JQC75_14920.
  (9Z,12Z,15Z)-Octadecatrienoic acid <=> Phosphatidylcholine. Phosphatidylcholine + H2O <=> 2-Acyl-sn-glycero-3-phosphocholine + (9Z,12Z,15Z)-Octadecatrienoic acid (R07860, EC 3.1.1.32). Catalysed by phospholipase A1/A2: JQC75_14920.
  Phenylpyruvate <=> 2-Hydroxyphenylacetate. Phenylpyruvate + Oxygen <=> 2-Hydroxyphenylacetate + CO2 (R01372, EC 1.13.11.27). Catalysed by 4-hydroxyphenylpyruvate dioxygenase: hppD.
  2-Phenylacetamide <=> Phenylacetic acid. 2-Phenylacetamide + H2O <=> Phenylacetic acid + Ammonia (R02540, EC 3.5.1.4). Catalysed by amidase: JQC75_13080.
  L-Phenylalanine <=> N-Acetyl-L-phenylalanine. Acetyl-CoA + L-Phenylalanine <=> CoA + N-Acetyl-L-phenylalanine (R00693, EC 2.3.1.53). Catalysed by L-phenylalanine/L-methionine N-acetyltransferase: JQC75_14440.
  L-Phenylalanine <=> 2-Phenylacetamide. L-Phenylalanine + Oxygen <=> 2-Phenylacetamide + CO2 (R00698, EC 1.11.1.21). Catalysed by catalase-peroxidase: katG (JQC75_16805).
  L-Phenylalanine <=> L-Tyrosine. Tetrahydrobiopterin + L-Phenylalanine + Oxygen <=> Dihydrobiopterin + L-Tyrosine + H2O (R01795, EC 1.14.16.1). Catalysed by phenylalanine-4-hydroxylase: JQC75_11440.
  Mandelonitrile <=> Prunasin. Prunasin + H2O <=> Mandelonitrile + D-Glucose (R02558, EC 3.2.1.21). Catalysed by beta-glucosidase: JQC75_06890; beta-glucosidase: JQC75_06880.
  Prunasin <=> Amygdalin. Prunasin + D-Glucose <=> Amygdalin + H2O (R02985, EC 3.2.1.21). Catalysed by beta-glucosidase: JQC75_06890; beta-glucosidase: JQC75_06880.
  Quercetin <=> Isoquercitrin. Isoquercitrin + H2O <=> Quercetin + beta-D-Glucose (R13065, EC 3.2.1.21). Catalysed by beta-glucosidase: JQC75_06890; beta-glucosidase: JQC75_06880.
  4-Coumaryl alcohol <=> p-Hydroxyphenyl lignin (R04007, EC 1.11.1.21). Catalysed by catalase-peroxidase: katG.
  Coniferyl alcohol <=> Guaiacyl lignin (R02596, EC 1.11.1.21). Catalysed by catalase-peroxidase: katG.
  Sinapyl alcohol <=> Syringyl lignin (R03919, EC 1.11.1.21). Catalysed by catalase-peroxidase: katG.
  Itaconate <=> Itaconyl-CoA. ATP + Itaconate + CoA <=> ADP + Orthophosphate + Itaconyl-CoA (R02404, EC 6.2.1.5). Catalysed by succinyl-CoA synthetase alpha subunit: sucD; succinyl-CoA synthetase beta subunit: sucC.
  GTP <=> GMP. GTP + H2O <=> GMP + Diphosphate (R00426, EC 3.6.1.9). Catalysed by nucleoside triphosphate diphosphatase: mazG.
  GTP <=> Guanosine 3'-diphosphate 5'-triphosphate. ATP + GTP <=> AMP + Guanosine 3'-diphosphate 5'-triphosphate (R00429, EC 2.7.6.5). Catalysed by GTP pyrophosphokinase: relA (JQC75_04975); GTP diphosphokinase / guanosine-3',5'-bis(diphosphate) 3'-diphosphatase: spoT (JQC75_01320).
  Guanosine 3'-diphosphate 5'-triphosphate <=> Guanosine 3',5'-bis(diphosphate). Guanosine 3'-diphosphate 5'-triphosphate + H2O <=> Guanosine 3',5'-bis(diphosphate) + Orthophosphate (R03409, EC 3.6.1.11, 3.6.1.40). Catalysed by exopolyphosphatase / guanosine-5'-triphosphate,3'-diphosphate pyrophosphatase: JQC75_10290, JQC75_16450.
  Guanosine 3',5'-bis(diphosphate) <=> GDP. Guanosine 3',5'-bis(diphosphate) + H2O <=> GDP + Diphosphate (R00336, EC 3.1.7.2). Catalysed by GTP diphosphokinase / guanosine-3',5'-bis(diphosphate) 3'-diphosphatase: spoT.
  GDP <=> GTP. GTP + Pyruvate <=> GDP + Phosphoenolpyruvate (R00430, EC 2.7.1.40). Catalysed by pyruvate kinase: pyk.
  GTP <=> 3',5'-Cyclic GMP. GTP <=> 3',5'-Cyclic GMP + Diphosphate (R00434, EC 4.6.1.1). Catalysed by adenylate cyclase: JQC75_04075; adenylate cyclase, class 1: JQC75_16700.
  GMP <=> Guanosine. ATP + Guanosine <=> ADP + GMP (R01228, EC 2.7.1.73). Catalysed by inosine kinase: JQC75_06495.
  Guanine <=> GMP. GMP + Diphosphate <=> Guanine + 5-Phospho-alpha-D-ribose 1-diphosphate (R01229, EC 2.4.2.8). Catalysed by hypoxanthine phosphoribosyltransferase: hpt (JQC75_03630).
  Xanthine <=> Xanthosine 5'-phosphate. Xanthosine 5'-phosphate + Diphosphate <=> Xanthine + 5-Phospho-alpha-D-ribose 1-diphosphate (R02142, EC 2.4.2.8). Catalysed by hypoxanthine phosphoribosyltransferase: hpt.
  Xanthosine 5'-phosphate <=> Xanthosine. Xanthosine 5'-phosphate + H2O <=> Xanthosine + Orthophosphate (R02719, EC 3.1.3.5). Catalysed by 5'-nucleotidase: JQC75_12225; 5'-nucleotidase: JQC75_10770; 5'/3'-nucleotidase: surE; 5'-nucleotidase / UDP-sugar diphosphatase: JQC75_10335.
  Xanthosine <=> Xanthine. Xanthosine + Orthophosphate <=> Xanthine + alpha-D-Ribose 1-phosphate (R02297, EC 2.4.2.1). Catalysed by purine-nucleoside phosphorylase: deoD; purine/pyrimidine-nucleoside phosphorylase: JQC75_17610.
  dGTP <=> dGMP. dGTP + H2O <=> dGMP + Diphosphate (R01855, EC 3.6.1.-). Catalysed by XTP/dITP diphosphohydrolase: rdgB (JQC75_12875).
  dGTP <=> Deoxyguanosine. dGTP + H2O <=> Deoxyguanosine + Triphosphate (R01856, EC 3.1.5.1). Catalysed by dGTPase: JQC75_08460.
  Deoxyguanosine <=> dGMP. dGMP + H2O <=> Deoxyguanosine + Orthophosphate (R01968, EC 3.1.3.5, 3.1.3.89). Catalysed by 5'-nucleotidase: JQC75_12225; 5'-nucleotidase: JQC75_10770; 5'/3'-nucleotidase: surE; 5'-deoxynucleotidase: yfbR (JQC75_08465); 5'-nucleotidase / UDP-sugar diphosphatase: JQC75_10335.
  Deoxyguanosine <=> Guanine. Deoxyguanosine + Orthophosphate <=> Guanine + 2-Deoxy-D-ribose 1-phosphate (R01969, EC 2.4.2.1). Catalysed by purine-nucleoside phosphorylase: deoD.
  GTP <=> dGTP. GTP + Formate <=> dGTP + CO2 + H2O (R11633, EC 1.1.98.6). Catalysed by ribonucleoside-triphosphate reductase (formate): nrdD (JQC75_06290).
  Dihydrofolate <=> Folate. Dihydrofolate + NAD+ <=> Folate + NADH + H+ (R02235, EC 1.5.1.3). Catalysed by dihydrofolate reductase: folA.
  Folate <=> Tetrahydrofolate. Tetrahydrofolate + 2 NAD+ <=> Folate + 2 NADH + 2 H+ (R00937, EC 1.5.1.3). Catalysed by dihydrofolate reductase: folA.
  Tetrahydrofolate <=> 10-Formyltetrahydrofolate. 10-Formyltetrahydrofolate + H2O <=> Formate + Tetrahydrofolate (R00944, EC 3.5.1.10). Catalysed by formyltetrahydrofolate deformylase: purU (JQC75_05555).
  Folinic acid <=> 5,10-Methenyltetrahydrofolate. ATP + Folinic acid + H+ <=> ADP + Orthophosphate + 5,10-Methenyltetrahydrofolate (R02301, EC 6.3.3.2). Catalysed by 5-formyltetrahydrofolate cyclo-ligase: JQC75_14135.
  Tetrahydrofolate <=> 10-Formyltetrahydrofolate. L-Methionyl-tRNA + 10-Formyltetrahydrofolate <=> Tetrahydrofolate + N-Formylmethionyl-tRNA (R03940, EC 2.1.2.9). Catalysed by methionyl-tRNA formyltransferase: fmt (JQC75_00160), JQC75_11560.
  Tetrahydrofolate <=> 5,10-Methenyltetrahydrofolate. 5'-Phosphoribosylglycinamide + 5,10-Methenyltetrahydrofolate + H2O <=> 5'-Phosphoribosyl-N-formylglycinamide + Tetrahydrofolate (R04326, EC 2.1.2.2). Catalysed by phosphoribosylglycinamide formyltransferase 1: purN.
  Folate <=> Tetrahydrofolate. Tetrahydrofolate + 2 NADP+ <=> Folate + 2 NADPH + 2 H+ (R00940, EC 1.5.1.3). Catalysed by dihydrofolate reductase: folA.
  Dihydrofolate <=> Folate. Dihydrofolate + NADP+ <=> Folate + NADPH + H+ (R02236, EC 1.5.1.3). Catalysed by dihydrofolate reductase: folA.
  Hydrogen sulfide <=> Thiosulfate. Thiosulfate + Menaquinol <=> Sulfite + Hydrogen sulfide + Menaquinone (R10149, EC 1.8.5.5). Catalysed by thiosulfate reductase / polysulfide reductase chain A: phsA (JQC75_16275).
  Thiosulfate <=> Sulfite. Thiosulfate + Cyanide ion <=> Sulfite + Thiocyanate (R01931, EC 2.8.1.1). Catalysed by thiosulfate sulfurtransferase: glpE (JQC75_00460); thiosulfate sulfurtransferase: JQC75_11190, JQC75_17465.
  P1,P4-Bis(5'-adenosyl)tetraphosphate <=> ADP. P1,P4-Bis(5'-adenosyl)tetraphosphate + H2O <=> 2 ADP (R00125, EC 3.6.1.41). Catalysed by bis(5'-nucleosyl)-tetraphosphatase (symmetrical): JQC75_14585.
  AMP <=> Adenine. AMP + H2O <=> Adenine + D-Ribose 5-phosphate (R00182, EC 3.2.2.4). Catalysed by pyrimidine/purine-5'-nucleotide nucleosidase: JQC75_12555.
  Adenosine <=> Adenine. Adenosine + Orthophosphate <=> Adenine + alpha-D-Ribose 1-phosphate (R01561, EC 2.4.2.1). Catalysed by purine-nucleoside phosphorylase: deoD; purine-nucleoside/S-methyl-5'-thioadenosine phosphorylase / adenosine deaminase: pgeF; purine/pyrimidine-nucleoside phosphorylase: JQC75_17610.
  AMP <=> Adenine. AMP + Diphosphate <=> Adenine + 5-Phospho-alpha-D-ribose 1-diphosphate (R00190, EC 2.4.2.7). Catalysed by adenine phosphoribosyltransferase: apt (JQC75_06455).
  ATP <=> AMP. ATP + H2O <=> AMP + Diphosphate (R00087, EC 3.6.1.9). Catalysed by nucleoside triphosphate diphosphatase: mazG.
  ATP <=> 3',5'-Cyclic AMP. ATP <=> 3',5'-Cyclic AMP + Diphosphate (R00089, EC 4.6.1.1). Catalysed by adenylate cyclase: JQC75_04075; adenylate cyclase, class 1: JQC75_16700.
  3',5'-Cyclic AMP <=> AMP. 3',5'-Cyclic AMP + H2O <=> AMP (R00191, EC 3.1.4.53). Catalysed by 3',5'-cyclic-AMP phosphodiesterase: cpdA (JQC75_15660).
  dATP <=> dADP. dATP + Pyruvate <=> dADP + Phosphoenolpyruvate (R01138, EC 2.7.1.40). Catalysed by pyruvate kinase: pyk.
  dADP <=> dAMP. ATP + dAMP <=> ADP + dADP (R01547, EC 2.7.4.3). Catalysed by adenylate kinase: adk.
  dAMP <=> Deoxyadenosine. dAMP + H2O <=> Deoxyadenosine + Orthophosphate (R02088, EC 3.1.3.5, 3.1.3.89). Catalysed by 5'-nucleotidase: JQC75_12225; 5'-nucleotidase: JQC75_10770; 5'/3'-nucleotidase: surE; 5'-deoxynucleotidase: yfbR; 5'-nucleotidase / UDP-sugar diphosphatase: JQC75_10335.
  Deoxyadenosine <=> Deoxyinosine. Deoxyadenosine + H2O <=> Deoxyinosine + Ammonia (R02556, EC 3.5.4.4). Catalysed by adenosine deaminase: add.
  Deoxyadenosine <=> Adenine. Deoxyadenosine + Orthophosphate <=> Adenine + 2-Deoxy-D-ribose 1-phosphate (R02557, EC 2.4.2.1). Catalysed by purine-nucleoside phosphorylase: deoD.
  ATP <=> dATP. ATP + Formate <=> dATP + CO2 + H2O (R11634, EC 1.1.98.6). Catalysed by ribonucleoside-triphosphate reductase (formate): nrdD.
  L-Methionine <=> Methanethiol. L-Methionine + H2O <=> Methanethiol + Ammonia + 2-Oxobutanoate (R00654, EC 4.4.1.11). Catalysed by methionine-gamma-lyase: JQC75_06120.
  L-Methionine <=> L-Methionine S-oxide. L-Methionine + Thioredoxin disulfide + H2O <=> L-Methionine S-oxide + Thioredoxin (R02025, EC 1.8.4.14). Catalysed by L-methionine (R)-S-oxide reductase: JQC75_07825.
  Cob(I)yrinate a,c diamide <=> Adenosyl cobyrinate a,c diamide. Cob(I)yrinate a,c diamide + ATP <=> Adenosyl cobyrinate a,c diamide + Triphosphate (R05220, EC 2.5.1.17). Catalysed by cob(I)alamin adenosyltransferase: cobO.
  1-(5'-Phosphoribosyl)-5-amino-4-imidazolecarboxamide <=> 5-Amino-4-imidazolecarboxyamide. 1-(5'-Phosphoribosyl)-5-amino-4-imidazolecarboxamide + Diphosphate <=> 5-Amino-4-imidazolecarboxyamide + 5-Phospho-alpha-D-ribose 1-diphosphate (R04378, EC 2.4.2.7). Catalysed by adenine phosphoribosyltransferase: apt.
  IMP <=> Inosine. ATP + Inosine <=> ADP + IMP (R01131, EC 2.7.1.73). Catalysed by inosine kinase: JQC75_06495.
  Hypoxanthine <=> Deoxyinosine. Deoxyinosine + Orthophosphate <=> Hypoxanthine + 2-Deoxy-D-ribose 1-phosphate (R02748, EC 2.4.2.1). Catalysed by purine-nucleoside phosphorylase: deoD.
  IMP <=> Hypoxanthine. IMP + Diphosphate <=> Hypoxanthine + 5-Phospho-alpha-D-ribose 1-diphosphate (R01132, EC 2.4.2.8). Catalysed by hypoxanthine phosphoribosyltransferase: hpt.
  Dimethylallyl diphosphate <=> tRNA containing 6-isopentenyladenosine. Dimethylallyl diphosphate + tRNA adenine <=> Diphosphate + tRNA containing 6-isopentenyladenosine (R01122, EC 2.5.1.75). Catalysed by tRNA dimethylallyltransferase: miaA (JQC75_15535).
  3-Methyl-2-oxobutanoic acid <=> L-Valine. L-Valine + Pyruvate <=> 3-Methyl-2-oxobutanoic acid + L-Alanine (R01215, EC 2.6.1.66). Catalysed by alanine-synthesizing transaminase: JQC75_08470.
  3-Methyl-2-oxobutanoic acid <=> L-Valine. L-Valine + H2O + NAD+ <=> 3-Methyl-2-oxobutanoic acid + Ammonia + NADH + H+ (R01434, EC 1.4.1.9). Catalysed by leucine dehydrogenase: JQC75_10565.
  3-Methyl-2-oxobutanoic acid <=> [Dihydrolipoyllysine-residue (2-methylpropanoyl)transferase] S-(2-methylpropanoyl)dihydrolipoyllysine. 3-Methyl-2-oxobutanoic acid + Enzyme N6-(lipoyl)lysine <=> [Dihydrolipoyllysine-residue (2-methylpropanoyl)transferase] S-(2-methylpropanoyl)dihydrolipoyllysine + CO2 (R01701, EC 1.2.4.4). Catalysed by 2-oxoisovalerate dehydrogenase E1 component subunit alpha: JQC75_08530; 2-oxoisovalerate dehydrogenase E1 component subunit beta: JQC75_08535; 2-oxoisovalerate dehydrogenase E1 component: JQC75_14455.
  2-Oxobutanoate <=> Propanoyl-CoA. 2-Oxobutanoate + CoA <=> Propanoyl-CoA + Formate (R06987, EC 2.3.1.54). Catalysed by formate C-acetyltransferase: pflB.
  2-Oxobutanoate <=> 2-(alpha-Hydroxypropyl)thiamine diphosphate. 2-Oxobutanoate + Thiamin diphosphate <=> 2-(alpha-Hydroxypropyl)thiamine diphosphate + CO2 (R10996, EC 1.2.4.4). Catalysed by 2-oxoisovalerate dehydrogenase E1 component subunit alpha: JQC75_08530; 2-oxoisovalerate dehydrogenase E1 component subunit beta: JQC75_08535; 2-oxoisovalerate dehydrogenase E1 component: JQC75_14455.
  2-(alpha-Hydroxypropyl)thiamine diphosphate <=> Enzyme N6-(S-propyldihydrolipoyl)lysine. 2-(alpha-Hydroxypropyl)thiamine diphosphate + Enzyme N6-(lipoyl)lysine <=> Enzyme N6-(S-propyldihydrolipoyl)lysine + Thiamin diphosphate (R10997, EC 1.2.4.4). Catalysed by 2-oxoisovalerate dehydrogenase E1 component subunit alpha: JQC75_08530; 2-oxoisovalerate dehydrogenase E1 component subunit beta: JQC75_08535; 2-oxoisovalerate dehydrogenase E1 component: JQC75_14455.
  (S)-3-Methyl-2-oxopentanoic acid <=> L-Isoleucine. L-Isoleucine + NAD+ + H2O <=> (S)-3-Methyl-2-oxopentanoic acid + Ammonia + NADH + H+ (R02196, EC 1.4.1.9). Catalysed by leucine dehydrogenase: JQC75_10565.
